De Novo Triacylglycerol Biosynthesis TG(20:3(5Z,8Z,11Z)/18:1(9Z)/18:2(9Z,12Z)) (PW138244)

Organism: Mus musculus
Category: Metabolic
Propagated by homology from PW024022

Description:
A triglyceride (TG, triacylglycerol, TAG, or triacylglyceride) is an ester derived from glycerol and three fatty acids. Triglycerides are the main constituents of body fat in humans and other animals, as well as vegetable fat. They are also present in the blood to enable the bidirectional transference of adipose fat and blood glucose from the liver, and are a major component of human skin oils. (Wikipedia) De novo biosynthesis of triglycerides is also known as the phosphatidic acid pathway, and it is mainly associated with the liver and adipose tissue. All membrane-localized enzymes are coloured dark green in the image. First, dihydroxyacetone phosphate (or glycerone phosphate) from glycolysis is used by the cytosolic enzyme glycerol-3-phosphate dehydrogenase [NAD(+)] to synthesize sn-glycerol 3-phosphate. Second, the mitochondrial outer membrane enzyme glycerol-3-phosphate acyltransferase esterifies an acyl-group to the sn-1 position of sn-glycerol 3-phosphate to form 1-acyl-sn-glycerol 3-phosphate (lysophosphatidic acid or LPA). The next three steps are localized to the endoplasmic reticulum membrane. The enzyme 1-acyl-sn-glycerol-3-phosphate acyltransferase converts LPA into phosphatidic acid (1,2-diacyl-sn-glycerol 3-phosphate) by esterifying an acyl-group to the sn-2 position of the glycerol backbone. Next, magnesium-dependent phosphatidate phosphatase catalyzes the conversion of phosphatidic acid into diacylglycerol. Last, the enzyme diacylglycerol O-acyltransferase synthesizes triacylglycerol from diacylglycerol and a fatty acyl-CoA.

Proteins:
Glycerol-3-phosphate dehydrogenase [NAD(+)], cytoplasmic (Gpd1, P13707); Glycerol-3-phosphate dehydrogenase [NAD(+)], cytoplasmic (Gpd1, Q5DTS5); Glycerol-3-phosphate acyltransferase; 1-acyl-sn-glycerol-3-phosphate acyltransferase

Genes in the diagram:
Gpam, Agpat1, Lpin1, Dgat1

Metabolites:
Coenzyme A; DG(20:3(5Z,8Z,11Z)/18:1(9Z)/0:0); Dihydroxyacetone phosphate; Glycerol 3-phosphate; Hydrogen Ion; Linoleoyl-CoA; LysoPA(20:3(5Z,8Z,11Z)/0:0); Meadoyl-CoA; NAD; NADH; Oleoyl-CoA; PA(20:3(5Z,8Z,11Z)/18:1(9Z)); Phosphate; TG(20:3(5Z,8Z,11Z)/18:1(9Z)/18:2(9Z,12Z)); Water

Reactions among these elements:
1. Dihydroxyacetone phosphate + NADH => Glycerol 3-phosphate + NAD; enzyme: Glycerol-3-phosphate dehydrogenase [NAD(+)], cytoplasmic (Gpd1)
2. Meadoyl-CoA + Glycerol 3-phosphate => Coenzyme A + LysoPA(20:3(5Z,8Z,11Z)/0:0); enzyme: Glycerol-3-phosphate acyltransferase (Gpam)
3. LysoPA(20:3(5Z,8Z,11Z)/0:0) + Oleoyl-CoA => Coenzyme A + PA(20:3(5Z,8Z,11Z)/18:1(9Z)); enzyme: 1-Acyl-sn-glycerol-3-phosphate acyltransferase
4. PA(20:3(5Z,8Z,11Z)/18:1(9Z)) + Water => DG(20:3(5Z,8Z,11Z)/18:1(9Z)/0:0) + Phosphate; enzyme: Phosphatidate phosphatase
5. DG(20:3(5Z,8Z,11Z)/18:1(9Z)/0:0) + Linoleoyl-CoA => TG(20:3(5Z,8Z,11Z)/18:1(9Z)/18:2(9Z,12Z)) + Coenzyme A; enzyme: Diacylglycerol O-acyltransferase